One subsystem of AGORA2 Parabacteroides johnsonii DSM 18315, a genome-scale metabolic model of Parabacteroides johnsonii DSM 18315, version 2.01: 440 reactions and 113 genes.
Reactions are grouped by the subsystem they have in other AGORA2 strains.

1. Demand for ATP, Cytosolic
   ATP + H2O => ADP + H+ + phosphate  (cytoplasm)

2. DNA replication
   => DNA replication  (cytoplasm)
   Genes: 537006.5.peg.1169 or 537006.5.peg.1270 or 537006.5.peg.1324 or (537006.5.peg.1367 and 537006.5.peg.1368 and 537006.5.peg.1829) or 537006.5.peg.1625 or 537006.5.peg.1865 or 537006.5.peg.1948 or 537006.5.peg.2019 or 537006.5.peg.2148 or 537006.5.peg.2254 or 537006.5.peg.2774 or 537006.5.peg.2828 or (537006.5.peg.2969 and 537006.5.peg.3207) or (537006.5.peg.3170 and 537006.5.peg.3172) or 537006.5.peg.3256 or (537006.5.peg.3491 and 537006.5.peg.3492) or 537006.5.peg.3521 or 537006.5.peg.3611 or 537006.5.peg.3805 or (537006.5.peg.3878 and 537006.5.peg.3887 and 537006.5.peg.67) or 537006.5.peg.578 or 537006.5.peg.696

3. Protein biosynthesis
   => Protein biosynthesis  (cytoplasm)
   Genes: 537006.5.peg.1078 and 537006.5.peg.1109 and 537006.5.peg.1111 and 537006.5.peg.1112 and 537006.5.peg.1115 and 537006.5.peg.1118 and 537006.5.peg.1744 and 537006.5.peg.1787 and 537006.5.peg.1826 and 537006.5.peg.1827 and 537006.5.peg.2029 and 537006.5.peg.2031 and 537006.5.peg.2032 and 537006.5.peg.2033 and 537006.5.peg.2034 and 537006.5.peg.2038 and 537006.5.peg.2039 and 537006.5.peg.2040 and 537006.5.peg.2041 and 537006.5.peg.2042 and 537006.5.peg.2043 and 537006.5.peg.2044 and 537006.5.peg.2045 and 537006.5.peg.2046 and 537006.5.peg.2047 and 537006.5.peg.2048 and 537006.5.peg.2049 and 537006.5.peg.2050 and 537006.5.peg.2051 and 537006.5.peg.2052 and 537006.5.peg.2053 and 537006.5.peg.2054 and 537006.5.peg.2055 and 537006.5.peg.2056 and 537006.5.peg.2057 and 537006.5.peg.2058 and 537006.5.peg.2059 and 537006.5.peg.2061 and 537006.5.peg.2062 and 537006.5.peg.2121 and 537006.5.peg.2229 and 537006.5.peg.2304 and 537006.5.peg.2340 and 537006.5.peg.2368 and 537006.5.peg.2370 and 537006.5.peg.2371 and 537006.5.peg.2560 and 537006.5.peg.2576 and 537006.5.peg.2794 and 537006.5.peg.2811 and 537006.5.peg.2825 and 537006.5.peg.2867 and 537006.5.peg.3259 and 537006.5.peg.3260 and 537006.5.peg.3261 and 537006.5.peg.3283 and 537006.5.peg.3284 and 537006.5.peg.3285 and 537006.5.peg.3292 and 537006.5.peg.3359 and 537006.5.peg.3360 and 537006.5.peg.3490 and 537006.5.peg.3520 and 537006.5.peg.3603 and 537006.5.peg.3604 and 537006.5.peg.3605 and 537006.5.peg.3652 and 537006.5.peg.3732 and 537006.5.peg.387 and 537006.5.peg.484 and 537006.5.peg.553 and 537006.5.peg.670 and 537006.5.peg.722 and 537006.5.peg.805

4. RNA transcription
   => RNA transcription  (cytoplasm)
   Genes: 537006.5.peg.2030 and 537006.5.peg.2159 and 537006.5.peg.2577 and 537006.5.peg.3280 and 537006.5.peg.3281 and 537006.5.peg.3282 and 537006.5.peg.3557 and 537006.5.peg.550 and 537006.5.peg.622 and 537006.5.peg.66

Boundary reactions, cytoplasm, leaves the system: 4-Hydroxy-benzyl alcohol; 5-deoxyribose; S-Adenosyl-4-methylthio-2-oxobutanoate; Biotin; cardiolipin (tetratetradecanoyl, n-C14:0); cardiolipin (tetraoctadecanoyl, n-C18:0); 5-Deoxyadenosine; KDO(2)-lipid IV(A) with laurate.

Boundary reactions, extracellular, both ways: (S)-propane-1,2-diol; 1-hydroxy S-ibuprofen; 1-hydroxy S-ibuprofen-glucuronide; 1-OH-midazolam-glucuronide; 1-OH-midazolam; meso-2,6-Diaminoheptanedioate; 2-hydroxy-atorvastatin-acid / ortho-hydroxy-atorvastatin acid; 2-hydroxy-atorvastatin-acyl-glucuronide; 2-hydroxy-atorvastatin-lactone / ortho-hydroxy-atorvastatin lactone; 2-hydroxy-atorvastatin-lactone-glucuronide; 2-hydroxy-S-ibuprofen; 2-hydroxy S-ibuprofen-glucuronide; 2-Hydroxycarbamazepine; 2-Hydroxy Carbamazepine Glucuronide; 2-Hydroxymetronidazole; 2-Hydroxymetronidazole Glucuronide; 3-hydroxy S-ibuprofen; 3-hydroxy S-ibuprofen-glucuronide; 3-methoxy-acetaminophen; 3-Hydroxycarbamazepine; 3-Hydroxy Carbamazepine Glucuronide; 3-Hydroxydesloratadine; 3-Hydroxydesloratadine Glucuronide; 3-Hydroxy N-Desethylamiodarone (3-Hydroxy_MDEA) (M8); 3-Hydroxy N-Desethylamiodarone Glucuronide (3-Hydroxy_MDEA_Glc) (M15); 3-Hydroxymorphinan; 3-Hydroxymorphinan O-Glucuronide; 4-Dehydroxytempol; 4-Dehydroxytempol 1-O-Glucuronide; 4-OH-midazolam-glucuronide; trans-4-hydroxy-L-proline; 4-Hydroxydiclofenac; 4-Hydroxydiclofenac Glucuronide; 4-Hydroxybenzyl Ketoprofen; 4-Hydroxybenzyl Ketoprofen Glucuronide; 4-Hydroxy Levamisole (M1); 4-Hydroxy Levamisole Glucuronide; 4-Hydroxymethamphetamine; 4-Hydroxymethamphetamine Glucuronide; 4-Hydroxypropanolol; 4-Hydroxypropranolol Glucuronide; 4-Hydroxytriazolam; 4-Hydroxy Triazolam Glucuronide; 4-Hydroxyvoriconazole; 4-Hydroxyvoriconazole Glucuronide; 4-OH-midazolam; 5-Hydroxy-Sulfapyridine; 5-Hydroxy-Sulfapyridine-O-Glucuronide; 5-hydroxy-fluvastatin; 5-hydroxy-fluvastatin-glucuronide; 6-beta-OH-gliclazide; 6-beta-OH-gliclazide-glucuronide; 6-hydroxy-fluvastatin; 6-hydroxy-fluvastatin-glucuronide; 7-Aminoclonazepam; 7-beta-OH-gliclazide; 7-beta-OH-gliclazide-glucuronide; 7-hydroxy-Efavirenz; 7-hydroxy-Efavirenz Glucuronide; 8,14-Dihydroxyefavirenz; 8,14-Dihydroxyefavirenz Glucuronide; 8-hydroxy-Efavirenz; 8-hydroxy-Efavirenz Glucuronide; N-Hydroxylated Phenacetin; N-Hydroxylated Phenacetin Glucuronide; R-6-Hydroxywarfarin; R-6-Hydroxywarfarin Glucuronate; R-7-Hydroxywarfarin; R-7-Hydroxy Warfarin Glucuronate; R-8-Hydroxywarfarin; R-8-Hydroxywarfarin Glucuronate; S-4-Hydroxywarfarin; S-4-Hydroxywarfarin Glucuronate; S-6-Hydroxywarfarin; S-6-Hydroxywarfarin Glucuronate; Acetate; Acetyl 4-Aminobenzoylglycine; Acetyl 4-Aminobenzoylglycine Glucuronide; acetaminophen/ paracetamol; Acetaminophen Glucuronide; Acetaminophen glucuronide; Adenosine; Adenosylcobalamin; 4-Hydroxyalprazolam; 4-Hydroxyalprazolam Glucuronide; Alpha-Hydroxyalprazolam; Alpha-Hydroxyalprazolam Glucuronide; Desmethylalfentanil (AM14); Desmethylalfentanil Glucuronide (AM14 Glucuronide); AM1c (cyclosporine); AM1c-glucuronide (cyclosporine); N-(4-Hydroxyphenyl)Propanamide (AM5); N-(4-Hydroxyphenyl)Propanamide Glucuronide (AM5 Glucuronide); Desmethylnoralfentanil (AM6); Desmethylnoralfentanil Glucuronide (AM6 Glucuronide); Amiodarone; Carboxylamiodarone (M12); Carboxylamiodarone Glucuronide (M19); Amiodarone Glucuronide (M16); 4-Aminobenzoylglycine; 4-Aminobenzoylglycine Glucuronide; Oxidation Product Of M3 M6; Amantadine M6 Glucuronide; 7-Amino Nitrozepam; L-arabinose; Arabinotriose; Arsenobetaine; atorvastatin-acid; atorvastatin-acyl-glucuronide / G2; atorvastatin-ether-glucuronide -G1; atorvastatin-lactone; atorvastatin-lactone-ether-glucuronide / G3; (Bis-(P-Hydroxyphenyl)-Pyridyl-2-Methane; Bis-(P-Hydroxy-Phenyl)-Pyridyl-2-Methane Glucuronide; BILR 355; BILR M10; BILR M12; BILR M14; BILR M15; BILR M16; BILR M7; Brivudine; Bosentan; Bosentan Glucuronide; (E)-5-(2-Bromovinyl)Uracil; benzoate; Benzoic Acid Glucuronide; calcium(2+); S-carboxy ibuprofen; S-carboxy ibuprofen glucuronide; Cob(I)alamin; Cob(II)alamin; Carbamazepine; Carbamazepine Glucuronide; Cadmium; CD6168; CD6168 Glucuronide; Chloramphenicol; Chloramphenicol 3-Glucuronide; Chloride; Celecoxib; Carboxycelecoxib; Carboxycelecoxib Glucuronide; Celecoxib Glucuronide; Clopidogrel Carboxylic Acid; Clopidogrel Acyl-Beta-D-Glucuronide; Carbon dioxide; Co2+; chromate; cerivastatin-M1.

Boundary reactions, extracellular, both ways: cerivastatin-M23; cytosine; crotonobetaine; Cu2+; cerivastatin-M1-glucuronide; cerivastatin-M23-glucuronide; Cytidine; Clonazepam; Deaminated Amiodarone (M5); Deaminated Amiodarone Glucuronide (M14); 2-deoxyadenosine; Diclofenac; Diclofenac Acyl Glucuronide; Deoxycytidine; Di-N-Desethylamiodarone (DDEA); Di-N-Desethylamiodarone Glucuronide Conjugate (DDEA_Glc); Desmethylastemizole; Desmethylastemozole Glucuronide; Gemcitabine; 2,2-Difluorodeoxyuridine; Deoxyguanosine; Digoxin; Digoxin 16-Glucuronide; Deoxyinosine; Deleobuvir; Deleobuvir Glucuronide; 5-O-Desmethyl Donepezil; 6-O-Desmethyldonepezil; Donepezil Metabolite M11; Donepezil Metabolite M12; Donepezil Metabolite M13; Donepezil Metabolite M14; Donepezil Metabolite M9; Etravarine Dihydroxylated (M4, M5, M6); Etravarine Dihydroxylated Glucuronide; Dihydroxyvoriconazole; Dihydroxyvoriconazole Glucuronide; Deoxyuridine; Dextrorphan; Dextrorphan O-Glucuronide; Efavirenz; Efavirenz Glucuronide; Eltrombopag; Eltrombopag Glucuronide (M2); Eltrombopag M3 (Glucuronide Conjugate); Eltrombopag M4 (Glucuronide Conjugate); Estradiol c; 17beta-estradiol 3-glucosiduronic acid; Estriol c; 16-Glucuronide-estriol; Estrone cytosol; estrone 3-glucosiduronic acid; Ezetimibe; Ezetimibe Glucuronide; Fe2+; Fe3+; Folate; Formate; D-Fructose; Fumarate; fluvastatin; fluvstatin-glucuronide; des-isopropyl-dihydro-fluvastatin-tetranor; des-isopropyl-dihydro-fluvastatin-tetranor-glucuronide; D-Galactose; D-Galacturonate; gamma-butyrobetaine; glucuronide-conjugate of 3-methoxy-acetaminophen; D-glucose; D-glucuronate; Galantamine; Galantamine Glucuronide; glycine betaine; Glycerol; Gemfibrozil; Gemfibrozil 1-O-Beta-Glucuronide; Gemfibrozil M1 (4-Ring Hydroxylated Metabolite); Gemfibrozil M2 (Benzyl Alcohol Metabolite); Gemfibrozil M3 (Benzoic Acid Metabolite); M3 Glucuronide; M2 Glucuronide; M1 Glucuronide; glucuronide-thiomethyl-acetaminophen conjugate; Guanine; proton; Water; Hydrogen sulfide; Hg2+; Hesperetin; Hesperetin 3,7-Diglucuronide; Hesperetin 3-O-Glucuronide (Aglycone Of Hesperidin); Hesperetin 3-O-Sulfate; Hesperetin 3-O-Glucuronide 7-Sulfate; Hesperetin 7-O-Glucuronide (Aglycone Of Hesperidin); Hesperetin 7-O-Sulfate; Hesperetin 7-O-Glucuronide 3-Sulfate; Hypoxanthine; ibuprofen-S; ibuprofen acyl glucuronide; Indomethacin; Indomethacin Glucuronide; Inosine; Indinavir; Indanyl Glucuronide M1; Isosorbide 5-Mononitrate; Isosorbide 5-Mononitrate 2-Beta-D-Glucuronide; potassium; Ketoprofen (2-(3-Benzoylphenyl)Propionic Acid); Ketoprofen Glucuronide; D-lactate; Lactulose; Lactose; Losartan-E3174/ losartan-M6; Losartan; Losartan-N1-glucuronide; Losartan-M4 (glucuronide derivative); Losartan-N2-glucuronide / Losartan-M7; L-lysine; Maltose; D-Mannose; mannotriose (beta-1,4); Midazolam; Midazolam Glucuronide; Midazolam-Glucuronide; methanol; L-methionine; magnesium; Misonidazole; Misonidazole Glucuronide; Mn2+; Menaquinone 8; Morphine; Morphine 3-Glucuronide; Morphine 6-Glucuronide; Metronidazole; Metronidazole Beta-D-Glucuronide; Sodium; Nicotinamide; Nitrosochloramphenicol; Ammonium; Nitrate; Nisoldipine (M5); Nisoldipine (M5) Glucuronide; Norverapamil; Norverapamil Glucuronide; Nitrazepam, Benzalin, Neozepam; O2; O-Desmethylepigalantamine; O-Desmethylepigalantamine Glucuronide; O-Desmethylgalantamine.

Boundary reactions, extracellular, both ways: O-Desmethylgalantamine Glucuronide; Etravarine Monohydroxylated (M1, M2, M3); Etravarine Monohydroxylated Glucuronide (M7); P-Hydroxyphenobarbital; Phenobarbital O-Glucuronide; Lead; p-hydroxyphenylpropionic acid; 3-(3-Hydroxyphenyl)Propionate Glucuronide; Phenacetin Glucuronide; hydrogenphosphate; Pimelate; Propionate; Diphosphate; L-proline; Probenecid; Probenecid Acyl Beta-D-Glucuronide; Prontosil; Prontosil Glucuronide; Propranolol; Propranolol Glucuronide; Paroxetine Mi; Paroxetine Mii; Paroxetine Mii Glucuronide; Paroxetine Mi Glucuronide; Putrescine; pitavastatin; pitavastatin-glucuronide; pravastatin; pravastatin glucuronide; Pyridoxamine; Pyridoxal; Pyridoxine; R406; Lactam N-Glucuronide Of R406; R529; Glucuronide R529; R788 (Fostamatinib); Raffinose; Regorafenib; regorafenib-N-β-glucuronide; Repaglinide; Repaglinide Acyl-Beta-D-Glucuronide; D-ribose; L-Rhamnose; SKF 104557 (N-Despropyl Ropinirole); SKF 104557 Carbamyl Glucuronide; SKF 96990; SKF 96990 Glucuronide; Hydroxy Ropinirole; SKF 89124 Glucuronide; rosuvastatin; rosuvastatin-glucuronide; Sb-611855 (Intermediate Of M3); Sb_Y (Intermediate Of M4); SCH 488128; SCH 57871; SCH 57871 Glucuronide; Nw 1689 (N-Dealkylated Safinamide); Nw 1689 Acyl Glucuronide; Sulfathiazole; Sulfathiazole Glucuronide; Siroheme; simvastatin-acyl-glucuronide; 2-Sulfamoylacetylphenol; 2-Sulfamoylacetylphenol Glucuronide; simvastatin dihydroxy acid form; SN-38; SN38 glucuronide; sulfate; Spermidine; Sulfinpyrazone; Sulfinpyrazone Glucuronide; Sulfinpyrazone Sulfone; Sulfinpyrazone Sulfone Glucuronide; Sorivudine; Sitagliptin; Sitagliptin M3 (Ether Glucuronide Conjugate Of A Hydroxylated Derivative); Sitagliptin M4 (N-Carbomyl Glucuronide Conjugate); Stachyose; Succinate; Sucrose; N-(2-Methyl-3-Chlorophenyl)-Anthranilic Acid; Taurine; Troglitazone; Troglitazone Glucuronide; thiomethyl-sulphoxide-conjugate-acetaminophen; Thymidine; Tolfenamic Acid; Tolfenamic Acid 1A; Tolfenamic Acid 1B; Tolfenamic Acid 1X; Tolfenamic Acid 2; Tolfenamic Acid 2A; Tolfenamic Acid 3; Tolfenamic Acid 4; N-(2-Hydroxymethyl-3-Chlorophenyl)-Anthranilic Acid; N-(2-Hydroxymethyl-3-Chloro-4-Hydroxyphenyl)-Anthranilic Acid; N-(2-Formyl-3-Chlorophenyl) Anthranilic Acid; N-(2-Methyl-3- Chloro-4-Hydroxyphenyl)-Anthranilic Acid; Tolfenamic Acid M4A; N-(2-Methyl-3-Chloro-5-Hydroxyphenyl)-Anthranilic Acid; Tolfenamic Acid M5A; Tolfenamic Acid M5B; N-(2-Carboxy-3-Chlorophenyl)-Anthranilic Acid; N-(2-Methyl-3-Chloro-4-Metoxyphenyl)-Anthranilic Acid; Telmisartan; Telmisartan Glucuronide; thiomethyl-conjugate-acetaminophen; Tolcapone; Tolcapone N-Acetyl Amino Metabolite; Tolcapone N-Acetyl Amino Glucuronide; Tolcapone Amine Derivative; Tolcapone Amine Glucuronide; Tolcapone 3-Beta-D-Glucuronide; Tempol 1-O-Glucuronide And 4-O-Glucoside; Tempol 4-O-Glucoside; Tempol 4-O-Glucuronide; Tempol Hydroxylamine; Trehalose; thiomethyl-sulphoxide-acetaminophen-glucuronide; uracil; Uridine; Xanthine; aldehydo-D-xylose; Zinc.

Boundary reactions, cytoplasm, both ways: Produced biomass; 5,6-Dimethylbenzimidazole; Sulfur.

Genes: 537006.5.peg.1169, 537006.5.peg.1270, 537006.5.peg.1324, 537006.5.peg.1367, 537006.5.peg.1368, 537006.5.peg.1829, 537006.5.peg.1625, 537006.5.peg.1865, 537006.5.peg.1948, 537006.5.peg.2019, 537006.5.peg.2148, 537006.5.peg.2254, 537006.5.peg.2774, 537006.5.peg.2828, 537006.5.peg.2969, 537006.5.peg.3207, 537006.5.peg.3170, 537006.5.peg.3172, 537006.5.peg.3256, 537006.5.peg.3491, 537006.5.peg.3492, 537006.5.peg.3521, 537006.5.peg.3611, 537006.5.peg.3805, 537006.5.peg.3878, 537006.5.peg.3887, 537006.5.peg.67, 537006.5.peg.578, 537006.5.peg.696, 537006.5.peg.1078, 537006.5.peg.1109, 537006.5.peg.1111, 537006.5.peg.1112, 537006.5.peg.1115, 537006.5.peg.1118, 537006.5.peg.1744, 537006.5.peg.1787, 537006.5.peg.1826, 537006.5.peg.1827, 537006.5.peg.2029, 537006.5.peg.2031, 537006.5.peg.2032, 537006.5.peg.2033, 537006.5.peg.2034, 537006.5.peg.2038, 537006.5.peg.2039, 537006.5.peg.2040, 537006.5.peg.2041, 537006.5.peg.2042, 537006.5.peg.2043, 537006.5.peg.2044, 537006.5.peg.2045, 537006.5.peg.2046, 537006.5.peg.2047, 537006.5.peg.2048, 537006.5.peg.2049, 537006.5.peg.2050, 537006.5.peg.2051, 537006.5.peg.2052, 537006.5.peg.2053, 537006.5.peg.2054, 537006.5.peg.2055, 537006.5.peg.2056, 537006.5.peg.2057, 537006.5.peg.2058, 537006.5.peg.2059, 537006.5.peg.2061, 537006.5.peg.2062, 537006.5.peg.2121, 537006.5.peg.2229, 537006.5.peg.2304, 537006.5.peg.2340, 537006.5.peg.2368, 537006.5.peg.2370, 537006.5.peg.2371, 537006.5.peg.2560, 537006.5.peg.2576, 537006.5.peg.2794, 537006.5.peg.2811, 537006.5.peg.2825, 537006.5.peg.2867, 537006.5.peg.3259, 537006.5.peg.3260, 537006.5.peg.3261, 537006.5.peg.3283, 537006.5.peg.3284, 537006.5.peg.3285, 537006.5.peg.3292, 537006.5.peg.3359, 537006.5.peg.3360, 537006.5.peg.3490, 537006.5.peg.3520, 537006.5.peg.3603, 537006.5.peg.3604, 537006.5.peg.3605, 537006.5.peg.3652, 537006.5.peg.3732, 537006.5.peg.387, 537006.5.peg.484, 537006.5.peg.553, 537006.5.peg.670, 537006.5.peg.722, 537006.5.peg.805, 537006.5.peg.2030, 537006.5.peg.2159, 537006.5.peg.2577, 537006.5.peg.3280, 537006.5.peg.3281, 537006.5.peg.3282, 537006.5.peg.3557, 537006.5.peg.550, 537006.5.peg.622, 537006.5.peg.66

Subsystem: Exchange/demand reaction